AGORA2 Escherichia coli P0302308 1: Transport, periplasmatic (part 5 of 6)
Organism: Escherichia coli P0302308 1
1136 reactions.

758. manganese transport in via proton symport, periplasmatic (MNt2pp)
   H+ [periplasm] + Mn2+ [periplasm] → H+ [cytosol] + Mn2+ [cytosol]

759. D-Mannitol diffusion extracellular to periplasm (MNLtex)
   D-Mannitol [extracellular space] ⇌ D-Mannitol [periplasm]

760. mannitol transport via PEP:Pyr PTS, periplasmatic (MNLptspp)
   D-Mannitol [periplasm] + Phosphoenolpyruvate [cytosol] → D-Mannitol 1-phosphate [cytosol] + Pyruvate [cytosol]

761. 3-(n-Morpholino)Propanesulfonic Acid diffusion extracellular to periplasm (MOPStex)
   3-(n-Morpholino)Propanesulfonic Acid [extracellular space] ⇌ 3-(n-Morpholino)Propanesulfonic Acid [periplasm]

762. MOPS transport via ABC system, periplasmatic (MOPSabcpp)
   ATP [cytosol] + H2O [cytosol] + 3-(n-Morpholino)Propanesulfonic Acid [periplasm] → ADP [cytosol] + H+ [cytosol] + 3-(n-Morpholino)Propanesulfonic Acid [cytosol] + phosphate [cytosol]

763. Menaquinone 7 secretion, periplasmatic (MQN7tepp)
   Menaquinone 7 [cytosol] → Menaquinone 7 [periplasm]

764. Menaquinone 7 diffusion extracellular to periplasm (MQN7tex)
   Menaquinone 7 [extracellular space] ⇌ Menaquinone 7 [periplasm]

765. Morphine 3-Glucuronide diffusion extracellular to periplasm (MRPHN_3GLCtex)
   Morphine 3-Glucuronide [extracellular space] ⇌ Morphine 3-Glucuronide [periplasm]

766. Glucuronate transport in via proton symport Morphine 3-Glucuronide, periplasmatic (MRPHN_3GLCt2pp)
   H+ [periplasm] + Morphine 3-Glucuronide [periplasm] → H+ [cytosol] + Morphine 3-Glucuronide [cytosol]

767. Morphine 6-Glucuronide diffusion extracellular to periplasm (MRPHN_6GLCtex)
   Morphine 6-Glucuronide [extracellular space] ⇌ Morphine 6-Glucuronide [periplasm]

768. Glucuronate transport in via proton symport Morphine 6-Glucuronide, periplasmatic (MRPHN_6GLCt2pp)
   H+ [periplasm] + Morphine 6-Glucuronide [periplasm] → H+ [cytosol] + Morphine 6-Glucuronide [cytosol]

769. beta-glucuronidase reaction product export Morphine, periplasmatic (MRPHNtepp)
   Morphine [cytosol] → Morphine [periplasm]

770. Morphine diffusion extracellular to periplasm (MRPHNtex)
   Morphine [extracellular space] ⇌ Morphine [periplasm]

771. methanesulfonate diffusion extracellular to periplasm (MSO3tex)
   methanesulfonate [extracellular space] ⇌ methanesulfonate [periplasm]

772. methanesulfonate transport via ABC system (periplasm), periplasmatic (MSO3abcpp)
   ATP [cytosol] + H2O [cytosol] + methanesulfonate [periplasm] → ADP [cytosol] + H+ [cytosol] + methanesulfonate [cytosol] + phosphate [cytosol]

773. Transport of Thf, Extracellular , periplasmatic (MTHFTepp)
   5-Methyltetrahydrofolate [cytosol] → 5-Methyltetrahydrofolate [periplasm]

774. Metronidazole Beta-D-Glucuronide diffusion extracellular to periplasm (MTZ_GLCtex)
   Metronidazole Beta-D-Glucuronide [extracellular space] ⇌ Metronidazole Beta-D-Glucuronide [periplasm]

775. Glucuronate transport in via proton symport Metronidazole Beta-D-Glucuronide, periplasmatic (MTZ_GLCt2pp)
   H+ [periplasm] + Metronidazole Beta-D-Glucuronide [periplasm] → H+ [cytosol] + Metronidazole Beta-D-Glucuronide [cytosol]

776. beta-glucuronidase reaction product export Metronidazole, periplasmatic (MTZtepp)
   Metronidazole [cytosol] → Metronidazole [periplasm]

777. Metronidazole diffusion extracellular to periplasm (MTZtex)
   Metronidazole [extracellular space] ⇌ Metronidazole [periplasm]

778. Sodium diffusion extracellular to periplasm (NA1tex)
   Sodium [extracellular space] ⇌ Sodium [periplasm]

779. Nicotinic acid transport by proton symport reversible, periplasmatic (NACt2rpp)
   H+ [cytosol] + Nicotinate [cytosol] ⇌ H+ [periplasm] + Nicotinate [periplasm]

780. Nicotinate diffusion extracellular to periplasm (NACtex)
   Nicotinate [extracellular space] ⇌ Nicotinate [periplasm]

781. Sodium Proton Antiporter (H:Na Is 1:1), periplasmatic (NAt3_1pp)
   H+ [periplasm] + Sodium [cytosol] ⇌ H+ [cytosol] + Sodium [periplasm]

782. Nicotinamide transport by proton symport reversible, periplasmatic (NCAMt2rpp)
   H+ [cytosol] + Nicotinamide [cytosol] ⇌ H+ [periplasm] + Nicotinamide [periplasm]

783. Nicotinamide diffusion extracellular to periplasm (NCAMtex)
   Nicotinamide [extracellular space] ⇌ Nicotinamide [periplasm]

784. Nitrosochloramphenicol diffusion extracellular to periplasm (NCHLPHNCLtex)
   Nitrosochloramphenicol [extracellular space] ⇌ Nitrosochloramphenicol [periplasm]

785. Transport of Ammonium ion, periplasmatic (NH4tbpp)
   Ammonium [periplasm] ⇌ Ammonium [cytosol]

786. Ammonium diffusion extracellular to periplasm (NH4tex)
   Ammonium [extracellular space] ⇌ Ammonium [periplasm]

787. NMN diffusion extracellular to periplasm (NMNtex)
   NMN [extracellular space] ⇌ NMN [periplasm]

788. NMN permease, periplasmatic (NMNPpp)
   NMN [periplasm] → NMN [cytosol]

789. Nitrite diffusion extracellular to periplasm (NO2tex)
   Nitrite [extracellular space] ⇌ Nitrite [periplasm]

790. nitrite transport in via proton symport, irreversible, periplasmatic (NO2t2pp)
   H+ [periplasm] + Nitrite [periplasm] → H+ [cytosol] + Nitrite [cytosol]

791. nitrate transport in via nitrite antiport, periplasmatic (NO3t7pp)
   Nitrite [cytosol] + Nitrate [periplasm] → Nitrite [periplasm] + Nitrate [cytosol]

792. Nitrate diffusion extracellular to periplasm (NO3tex)
   Nitrate [extracellular space] ⇌ Nitrate [periplasm]

793. nitrate transport via ABC system, periplasmatic (NO3abcpp), EC 3.6.3.26
   ATP [cytosol] + H2O [cytosol] + Nitrate [periplasm] → ADP [cytosol] + H+ [cytosol] + Nitrate [cytosol] + phosphate [cytosol]

794. Nisoldipine (M5) Glucuronide diffusion extracellular to periplasm (NSLDP_M5_GLCtex)
   Nisoldipine (M5) Glucuronide [extracellular space] ⇌ Nisoldipine (M5) Glucuronide [periplasm]

795. Glucuronate transport in via proton symport Nisoldipine (M5) Glucuronide, periplasmatic (NSLDP_M5_GLCt2pp)
   H+ [periplasm] + Nisoldipine (M5) Glucuronide [periplasm] → H+ [cytosol] + Nisoldipine (M5) Glucuronide [cytosol]

796. beta-glucuronidase reaction product export Nisoldipine (M5), periplasmatic (NSLDP_M5tepp)
   Nisoldipine (M5) [cytosol] → Nisoldipine (M5) [periplasm]

797. Nisoldipine (M5) diffusion extracellular to periplasm (NSLDP_M5tex)
   Nisoldipine (M5) [extracellular space] ⇌ Nisoldipine (M5) [periplasm]

798. Norverapamil Glucuronide diffusion extracellular to periplasm (NVERP_GLCtex)
   Norverapamil Glucuronide [extracellular space] ⇌ Norverapamil Glucuronide [periplasm]

799. Glucuronate transport in via proton symport Norverapamil Glucuronide, periplasmatic (NVERP_GLCt2pp)
   H+ [periplasm] + Norverapamil Glucuronide [periplasm] → H+ [cytosol] + Norverapamil Glucuronide [cytosol]

800. Norverapamil diffusion extracellular to periplasm (NVERPtex)
   Norverapamil [extracellular space] ⇌ Norverapamil [periplasm]

801. Nitrazepam, Benzalin, Neozepam diffusion extracellular to periplasm (NZPtex)
   Nitrazepam, Benzalin, Neozepam [extracellular space] ⇌ Nitrazepam, Benzalin, Neozepam [periplasm]

802. N-Hydroxylated Phenacetin Glucuronide diffusion extracellular to periplasm (N_OH_PHTN_GLCtex)
   N-Hydroxylated Phenacetin Glucuronide [extracellular space] ⇌ N-Hydroxylated Phenacetin Glucuronide [periplasm]

803. Glucuronate transport in via proton symport N-Hydroxylated Phenacetin Glucuronide, periplasmatic (N_OH_PHTN_GLCt2pp)
   N-Hydroxylated Phenacetin Glucuronide [periplasm] + H+ [periplasm] → N-Hydroxylated Phenacetin Glucuronide [cytosol] + H+ [cytosol]

804. beta-glucuronidase reaction product export N-Hydroxylated Phenacetin, periplasmatic (N_OH_PHTNtepp)
   N-Hydroxylated Phenacetin [cytosol] → N-Hydroxylated Phenacetin [periplasm]

805. N-Hydroxylated Phenacetin diffusion extracellular to periplasm (N_OH_PHTNtex)
   N-Hydroxylated Phenacetin [extracellular space] ⇌ N-Hydroxylated Phenacetin [periplasm]

806. O2 transport in via diffusion, periplasmatic (O2t5ipp)
   O2 [periplasm] → O2 [cytosol]

807. O2 diffusion extracellular to periplasm (O2tex)
   O2 [extracellular space] ⇌ O2 [periplasm]

808. octadecanoate (n-C18:0) diffusion extracellular to periplasm (OCDCAtex)
   octadecanoate (n-C18:0) [extracellular space] ⇌ octadecanoate (n-C18:0) [periplasm]

809. Octadecanoate transport via proton symport, periplasmatic (OCDCAt2pp)
   H+ [periplasm] + octadecanoate (n-C18:0) [periplasm] → H+ [cytosol] + octadecanoate (n-C18:0) [cytosol]

810. O-Desmethylepigalantamine Glucuronide diffusion extracellular to periplasm (ODSM_EGLTMN_GLCtex)
   O-Desmethylepigalantamine Glucuronide [extracellular space] ⇌ O-Desmethylepigalantamine Glucuronide [periplasm]

811. Glucuronate transport in via proton symport O-Desmethylepigalantamine Glucuronide, periplasmatic (ODSM_EGLTMN_GLCt2pp)
   H+ [periplasm] + O-Desmethylepigalantamine Glucuronide [periplasm] → H+ [cytosol] + O-Desmethylepigalantamine Glucuronide [cytosol]

812. beta-glucuronidase reaction product export O-Desmethylepigalantamine, periplasmatic (ODSM_EGLTMNtepp)
   O-Desmethylepigalantamine [cytosol] → O-Desmethylepigalantamine [periplasm]

813. O-Desmethylepigalantamine diffusion extracellular to periplasm (ODSM_EGLTMNtex)
   O-Desmethylepigalantamine [extracellular space] ⇌ O-Desmethylepigalantamine [periplasm]

814. O-Desmethylgalantamine Glucuronide diffusion extracellular to periplasm (ODSM_GLTMN_GLCtex)
   O-Desmethylgalantamine Glucuronide [extracellular space] ⇌ O-Desmethylgalantamine Glucuronide [periplasm]

815. Glucuronate transport in via proton symport O-Desmethylgalantamine Glucuronide, periplasmatic (ODSM_GLTMN_GLCt2pp)
   H+ [periplasm] + O-Desmethylgalantamine Glucuronide [periplasm] → H+ [cytosol] + O-Desmethylgalantamine Glucuronide [cytosol]

816. beta-glucuronidase reaction product export O-Desmethylgalantamine, periplasmatic (ODSM_GLTMNtepp)
   O-Desmethylgalantamine [cytosol] → O-Desmethylgalantamine [periplasm]

817. O-Desmethylgalantamine diffusion extracellular to periplasm (ODSM_GLTMNtex)
   O-Desmethylgalantamine [extracellular space] ⇌ O-Desmethylgalantamine [periplasm]

818. Etravarine Monohydroxylated Glucuronide (M7) diffusion extracellular to periplasm (OH_ETR_GLCtex)
   Etravarine Monohydroxylated Glucuronide (M7) [extracellular space] ⇌ Etravarine Monohydroxylated Glucuronide (M7) [periplasm]

819. Glucuronate transport in via proton symport Etravarine Monohydroxylated Glucuronide (M7), periplasmatic (OH_ETR_GLCt2pp)
   H+ [periplasm] + Etravarine Monohydroxylated Glucuronide (M7) [periplasm] → H+ [cytosol] + Etravarine Monohydroxylated Glucuronide (M7) [cytosol]

820. beta-glucuronidase reaction product export Etravarine Monohydroxylated (M1  M2  M3), periplasmatic (OH_ETRtepp)
   Etravarine Monohydroxylated (M1, M2, M3) [cytosol] → Etravarine Monohydroxylated (M1, M2, M3) [periplasm]

821. Etravarine Monohydroxylated (M1, M2, M3) diffusion extracellular to periplasm (OH_ETRtex)
   Etravarine Monohydroxylated (M1, M2, M3) [extracellular space] ⇌ Etravarine Monohydroxylated (M1, M2, M3) [periplasm]

822. Phenobarbital O-Glucuronide diffusion extracellular to periplasm (OH_PBL_GLCtex)
   Phenobarbital O-Glucuronide [extracellular space] ⇌ Phenobarbital O-Glucuronide [periplasm]

823. Glucuronate transport in via proton symport Phenobarbital O-Glucuronide, periplasmatic (OH_PBL_GLCt2pp)
   H+ [periplasm] + Phenobarbital O-Glucuronide [periplasm] → H+ [cytosol] + Phenobarbital O-Glucuronide [cytosol]

824. beta-glucuronidase reaction product export P-Hydroxyphenobarbital, periplasmatic (OH_PBLtepp)
   P-Hydroxyphenobarbital [cytosol] → P-Hydroxyphenobarbital [periplasm]

825. P-Hydroxyphenobarbital diffusion extracellular to periplasm (OH_PBLtex)
   P-Hydroxyphenobarbital [extracellular space] ⇌ P-Hydroxyphenobarbital [periplasm]

826. phenylacetate diffusion extracellular to periplasm (PACtex)
   phenylacetate [extracellular space] ⇌ phenylacetate [periplasm]

827. phenylacetate transport in via proton symporter, periplasmatic (PACt2rpp)
   H+ [periplasm] + phenylacetate [periplasm] ⇌ H+ [cytosol] + phenylacetate [cytosol]

828. Lead diffusion extracellular to periplasm (PBtex)
   Lead [extracellular space] ⇌ Lead [periplasm]

829. Lead (Pb+2) ABC transporter, periplasmatic (PBtpp)
   ATP [cytosol] + H2O [cytosol] + Lead [cytosol] → ADP [cytosol] + H+ [cytosol] + Lead [periplasm] + phosphate [cytosol]

830. p-Cresol diffusion extracellular to periplasm (PCRESOLtex)
   p-Cresol [extracellular space] ⇌ p-Cresol [periplasm]

831. p-cresol transport via proton symport, periplasmatic (PCRESOLt2rpp)
   H+ [periplasm] + p-Cresol [periplasm] ⇌ H+ [cytosol] + p-Cresol [cytosol]

832. Protoheme diffusion extracellular to periplasm (PHEMEtex)
   Protoheme [extracellular space] ⇌ Protoheme [periplasm]

833. Heme transport via ABC system, periplasmatic (HEMEtipp)
   ATP [cytosol] + H2O [cytosol] + Protoheme [periplasm] → ADP [cytosol] + H+ [cytosol] + Protoheme [cytosol] + phosphate [cytosol]

834. L-phenylalanine diffusion extracellular to periplasm (PHE_Ltex)
   L-phenylalanine [extracellular space] ⇌ L-phenylalanine [periplasm]

835. L-phenylalanine transport via proton symport, periplasmatic (PHEt2pp)
   H+ [periplasm] + L-phenylalanine [periplasm] → H+ [cytosol] + L-phenylalanine [cytosol]

836. Transport of L-Phenylalanine  via Diffusion, periplasmatic (PHEtecpp)
   L-phenylalanine [periplasm] ⇌ L-phenylalanine [cytosol]

837. 3-(3-Hydroxyphenyl)Propionate Glucuronide diffusion extracellular to periplasm (PHPPA_GLCtex)
   3-(3-Hydroxyphenyl)Propionate Glucuronide [extracellular space] ⇌ 3-(3-Hydroxyphenyl)Propionate Glucuronide [periplasm]

838. Glucuronate transport in via proton symport 3-(3-Hydroxyphenyl)Propionate Glucuronide, periplasmatic (PHPPA_GLCt2pp)
   H+ [periplasm] + 3-(3-Hydroxyphenyl)Propionate Glucuronide [periplasm] → H+ [cytosol] + 3-(3-Hydroxyphenyl)Propionate Glucuronide [cytosol]

839. beta-glucuronidase reaction product export 3-(3-hydroxyphenyl)propionate, periplasmatic (PHPPAtepp)
   p-hydroxyphenylpropionic acid [cytosol] → p-hydroxyphenylpropionic acid [periplasm]

840. p-hydroxyphenylpropionic acid diffusion extracellular to periplasm (PHPPAtex)
   p-hydroxyphenylpropionic acid [extracellular space] ⇌ p-hydroxyphenylpropionic acid [periplasm]

841. Phenacetin Glucuronide diffusion extracellular to periplasm (PHTN_GLCtex)
   Phenacetin Glucuronide [extracellular space] ⇌ Phenacetin Glucuronide [periplasm]

842. Glucuronate transport in via proton symport Phenacetin Glucuronide, periplasmatic (PHTN_GLCt2pp)
   H+ [periplasm] + Phenacetin Glucuronide [periplasm] → H+ [cytosol] + Phenacetin Glucuronide [cytosol]

843. Pimelate diffusion extracellular to periplasm (PIMEtex)
   Pimelate [extracellular space] ⇌ Pimelate [periplasm]

844. pimelate transport via diffusion, reversible, periplasmatic (PIMEtrpp)
   Pimelate [periplasm] ⇌ Pimelate [cytosol]

845. phosphate transport via ABC system, periplasmatic (PIabcpp)
   ATP [cytosol] + H2O [cytosol] + phosphate [periplasm] → ADP [cytosol] + H+ [cytosol] + 2 phosphate [cytosol]

846. PIt6b irreversible, periplasmatic (PIt6bipp)
   H+ [periplasm] + phosphate [periplasm] → H+ [cytosol] + phosphate [cytosol]

847. PIt7ir, periplasmatic (PIt7irpp)
   3 Sodium [periplasm] + phosphate [periplasm] → 3 Sodium [cytosol] + phosphate [cytosol]

848. hydrogenphosphate diffusion extracellular to periplasm (PItex)
   phosphate [extracellular space] ⇌ phosphate [periplasm]

849. (R)-Pantothenate diffusion extracellular to periplasm (PNTO_Rtex)
   (R)-Pantothenate [extracellular space] ⇌ (R)-Pantothenate [periplasm]

850. Pantothenate sodium symporter, periplasmatic (PNTOt4pp)
   Sodium [periplasm] + (R)-Pantothenate [periplasm] → Sodium [cytosol] + (R)-Pantothenate [cytosol]

851. Propionate transport via proton symport reversible, periplasmatic (PPAt2rpp)
   H+ [cytosol] + Propionate [cytosol] ⇌ H+ [periplasm] + Propionate [periplasm]

852. propionate diffusion extracellular to periplasm (PPAtex)
   Propionate [extracellular space] ⇌ Propionate [periplasm]

853. Diphosphate export via proton symport, periplasmatic (PPIt2epp)
   H+ [cytosol] + Diphosphate [cytosol] → H+ [periplasm] + Diphosphate [periplasm]

854. Diphosphate diffusion extracellular to periplasm (PPItex)
   Diphosphate [extracellular space] ⇌ Diphosphate [periplasm]

855. Phenylpropanoate diffusion extracellular to periplasm (PPPNtex)
   Phenylpropanoate [extracellular space] ⇌ Phenylpropanoate [periplasm]

856. 3-phenylpropionate transport via proton symport, reversible, periplasmatic (PPPNt2rpp)
   H+ [periplasm] + Phenylpropanoate [periplasm] ⇌ H+ [cytosol] + Phenylpropanoate [cytosol]

857. Probenecid Acyl Beta-D-Glucuronide diffusion extracellular to periplasm (PROB_GLCtex)
   Probenecid Acyl Beta-D-Glucuronide [extracellular space] ⇌ Probenecid Acyl Beta-D-Glucuronide [periplasm]

858. Glucuronate transport in via proton symport Probenecid Acyl Beta-D-Glucuronide, periplasmatic (PROB_GLCt2pp)
   H+ [periplasm] + Probenecid Acyl Beta-D-Glucuronide [periplasm] → H+ [cytosol] + Probenecid Acyl Beta-D-Glucuronide [cytosol]

859. beta-glucuronidase reaction product export Probenecid, periplasmatic (PROBtepp)
   Probenecid [cytosol] → Probenecid [periplasm]

860. Probenecid diffusion extracellular to periplasm (PROBtex)
   Probenecid [extracellular space] ⇌ Probenecid [periplasm]

861. Prontosil Glucuronide diffusion extracellular to periplasm (PRONT_GLCtex)
   Prontosil Glucuronide [extracellular space] ⇌ Prontosil Glucuronide [periplasm]

862. Glucuronate transport in via proton symport Prontosil Glucuronide, periplasmatic (PRONT_GLCt2pp)
   H+ [periplasm] + Prontosil Glucuronide [periplasm] → H+ [cytosol] + Prontosil Glucuronide [cytosol]

863. beta-glucuronidase reaction product export Prontosil, periplasmatic (PRONTtepp)
   Prontosil [cytosol] → Prontosil [periplasm]

864. Prontosil diffusion extracellular to periplasm (PRONTtex)
   Prontosil [extracellular space] ⇌ Prontosil [periplasm]

865. Propranolol Glucuronide diffusion extracellular to periplasm (PROPL_GLCtex)
   Propranolol Glucuronide [extracellular space] ⇌ Propranolol Glucuronide [periplasm]

866. Glucuronate transport in via proton symport Propranolol Glucuronide, periplasmatic (PROPL_GLCt2pp)
   H+ [periplasm] + Propranolol Glucuronide [periplasm] → H+ [cytosol] + Propranolol Glucuronide [cytosol]

867. beta-glucuronidase reaction product export Propranolol, periplasmatic (PROPLtepp)
   Propranolol [cytosol] → Propranolol [periplasm]

868. Propranolol diffusion extracellular to periplasm (PROPLtex)
   Propranolol [extracellular space] ⇌ Propranolol [periplasm]

869. L-proline diffusion extracellular to periplasm (PRO_Ltex)
   L-proline [extracellular space] ⇌ L-proline [periplasm]

870. Transport of Proline via Pat4, periplasmatic (PROPAT4tepp)
   L-proline [periplasm] ⇌ L-proline [cytosol]

871. L-proline transport via ABC system, periplasmatic (PROabcpp)
   ATP [cytosol] + H2O [cytosol] + L-proline [periplasm] → ADP [cytosol] + H+ [cytosol] + phosphate [cytosol] + L-proline [cytosol]

872. L proline transport in via proton symport, periplasmatic (PROt2pp)
   H+ [periplasm] + L-proline [periplasm] → H+ [cytosol] + L-proline [cytosol]

873. Na+/Proline-L Symporter, periplasmatic (PROt4pp)
   Sodium [periplasm] + L-proline [periplasm] → Sodium [cytosol] + L-proline [cytosol]

874. Paroxetine Mii Glucuronide diffusion extracellular to periplasm (PRX_MII_GLCtex)
   Paroxetine Mii Glucuronide [extracellular space] ⇌ Paroxetine Mii Glucuronide [periplasm]

875. Glucuronate transport in via proton symport Paroxetine Mii Glucuronide, periplasmatic (PRX_MII_GLCt2pp)
   H+ [periplasm] + Paroxetine Mii Glucuronide [periplasm] → H+ [cytosol] + Paroxetine Mii Glucuronide [cytosol]

876. beta-glucuronidase reaction product export Paroxetine Mii, periplasmatic (PRX_MIItepp)
   Paroxetine Mii [cytosol] → Paroxetine Mii [periplasm]

877. Paroxetine Mii diffusion extracellular to periplasm (PRX_MIItex)
   Paroxetine Mii [extracellular space] ⇌ Paroxetine Mii [periplasm]

878. Paroxetine Mi Glucuronide diffusion extracellular to periplasm (PRX_MI_GLCtex)
   Paroxetine Mi Glucuronide [extracellular space] ⇌ Paroxetine Mi Glucuronide [periplasm]

879. Glucuronate transport in via proton symport Paroxetine Mi Glucuronide, periplasmatic (PRX_MI_GLCt2pp)
   H+ [periplasm] + Paroxetine Mi Glucuronide [periplasm] → H+ [cytosol] + Paroxetine Mi Glucuronide [cytosol]

880. beta-glucuronidase reaction product export Paroxetine Mi, periplasmatic (PRX_MItepp)
   Paroxetine Mi [cytosol] → Paroxetine Mi [periplasm]

881. Paroxetine Mi diffusion extracellular to periplasm (PRX_MItex)
   Paroxetine Mi [extracellular space] ⇌ Paroxetine Mi [periplasm]

882. pitavastatin-glucuronide diffusion extracellular to periplasm (PTVSTGLUCtex)
   pitavastatin-glucuronide [extracellular space] ⇌ pitavastatin-glucuronide [periplasm]

883. Glucuronate transport in via proton symport pitavastatin-glucuronide, periplasmatic (PTVSTGLUCt2pp)
   H+ [periplasm] + pitavastatin-glucuronide [periplasm] → H+ [cytosol] + pitavastatin-glucuronide [cytosol]

884. beta-glucuronidase reaction product export pitavastatin, periplasmatic (PTVSTtepp)
   pitavastatin [cytosol] → pitavastatin [periplasm]

885. pitavastatin diffusion extracellular to periplasm (PTVSTtex)
   pitavastatin [extracellular space] ⇌ pitavastatin [periplasm]

886. pravastatin glucuronide diffusion extracellular to periplasm (PVSGLUCtex)
   pravastatin glucuronide [extracellular space] ⇌ pravastatin glucuronide [periplasm]

887. Glucuronate transport in via proton symport pravastatin glucuronide, periplasmatic (PVSGLUCt2pp)
   H+ [periplasm] + pravastatin glucuronide [periplasm] → H+ [cytosol] + pravastatin glucuronide [cytosol]

888. beta-glucuronidase reaction product export pravastatin, periplasmatic (PVStepp)
   pravastatin [cytosol] → pravastatin [periplasm]

889. pravastatin diffusion extracellular to periplasm (PVStex)
   pravastatin [extracellular space] ⇌ pravastatin [periplasm]

890. Pyridoxamine diffusion extracellular to periplasm (PYDAMtex)
   Pyridoxamine [extracellular space] ⇌ Pyridoxamine [periplasm]

891. Pyridoxamine transport via ECF transporter, periplasmatic (PYDAMabcpp)
   ATP [cytosol] + H2O [cytosol] + Pyridoxamine [periplasm] → ADP [cytosol] + H+ [cytosol] + phosphate [cytosol] + Pyridoxamine [cytosol]

892. Pyridoxine diffusion extracellular to periplasm (PYDXNtex)
   Pyridoxine [extracellular space] ⇌ Pyridoxine [periplasm]

893. Pyridoxine transport via ECF transporter, periplasmatic (PYDXNabcpp)
   ATP [cytosol] + H2O [cytosol] + Pyridoxine [periplasm] → ADP [cytosol] + H+ [cytosol] + phosphate [cytosol] + Pyridoxine [cytosol]

894. Pyridoxal diffusion extracellular to periplasm (PYDXtex)
   Pyridoxal [extracellular space] ⇌ Pyridoxal [periplasm]

895. Pyridoxal transport via ECF transporter, periplasmatic (PYDXabcpp)
   ATP [cytosol] + H2O [cytosol] + Pyridoxal [periplasm] → ADP [cytosol] + H+ [cytosol] + phosphate [cytosol] + Pyridoxal [cytosol]

896. Ubiquinone-8 diffusion extracellular to periplasm (Q8tex)
   Ubiquinone-8 [extracellular space] ⇌ Ubiquinone-8 [periplasm]

897. Lactam N-Glucuronide Of R406 diffusion extracellular to periplasm (R406_GLCtex)
   Lactam N-Glucuronide Of R406 [extracellular space] ⇌ Lactam N-Glucuronide Of R406 [periplasm]

898. Glucuronate transport in via proton symport Lactam N-Glucuronide Of R406, periplasmatic (R406_GLCt2pp)
   H+ [periplasm] + Lactam N-Glucuronide Of R406 [periplasm] → H+ [cytosol] + Lactam N-Glucuronide Of R406 [cytosol]

899. beta-glucuronidase reaction product export R406, periplasmatic (R406tepp)
   R406 [cytosol] → R406 [periplasm]

900. R406 diffusion extracellular to periplasm (R406tex)
   R406 [extracellular space] ⇌ R406 [periplasm]

901. Glucuronide R529 diffusion extracellular to periplasm (R529_GLCtex)
   Glucuronide R529 [extracellular space] ⇌ Glucuronide R529 [periplasm]

902. Glucuronate transport in via proton symport Glucuronide R529, periplasmatic (R529_GLCt2pp)
   H+ [periplasm] + Glucuronide R529 [periplasm] → H+ [cytosol] + Glucuronide R529 [cytosol]

903. beta-glucuronidase reaction product export R529, periplasmatic (R529tepp)
   R529 [cytosol] → R529 [periplasm]

904. R529 diffusion extracellular to periplasm (R529tex)
   R529 [extracellular space] ⇌ R529 [periplasm]

905. R788 (Fostamatinib) diffusion extracellular to periplasm (R788tex)
   R788 (Fostamatinib) [extracellular space] ⇌ R788 (Fostamatinib) [periplasm]

906. regorafenib-N-?î?Ö-glucuronide diffusion extracellular to periplasm (REGFNB_GLCtex)
   regorafenib-N-ß-glucuronide [extracellular space] ⇌ regorafenib-N-ß-glucuronide [periplasm]

907. Glucuronate transport in via proton symport regorafenib-glucuronide, periplasmatic (REGFNB_GLCt2pp)
   H+ [periplasm] + regorafenib-N-ß-glucuronide [periplasm] → H+ [cytosol] + regorafenib-N-ß-glucuronide [cytosol]

908. beta-glucuronidase reaction product export regorafenib, periplasmatic (REGFNBtepp)
   Regorafenib [cytosol] → Regorafenib [periplasm]

909. Regorafenib diffusion extracellular to periplasm (REGFNBtex)
   Regorafenib [extracellular space] ⇌ Regorafenib [periplasm]

910. Repaglinide Acyl-Beta-D-Glucuronide diffusion extracellular to periplasm (REP_GLCtex)
   Repaglinide Acyl-Beta-D-Glucuronide [extracellular space] ⇌ Repaglinide Acyl-Beta-D-Glucuronide [periplasm]

911. Glucuronate transport in via proton symport Repaglinide Acyl-Beta-D-Glucuronide, periplasmatic (REP_GLCt2pp)
   H+ [periplasm] + Repaglinide Acyl-Beta-D-Glucuronide [periplasm] → H+ [cytosol] + Repaglinide Acyl-Beta-D-Glucuronide [cytosol]

912. beta-glucuronidase reaction product export Repaglinide, periplasmatic (REPtepp)
   Repaglinide [cytosol] → Repaglinide [periplasm]

913. Repaglinide diffusion extracellular to periplasm (REPtex)
   Repaglinide [extracellular space] ⇌ Repaglinide [periplasm]

914. Riboflavin diffusion extracellular to periplasm (RIBFLVtex)
   Riboflavin [extracellular space] ⇌ Riboflavin [periplasm]

915. riboflavin transport in via proton symport reversible, periplasmatic (RIBFLVt2rpp)
   H+ [periplasm] + Riboflavin [periplasm] ⇌ H+ [cytosol] + Riboflavin [cytosol]

916. D-ribose diffusion extracellular to periplasm (RIB_Dtex)
   D-ribose [extracellular space] ⇌ D-ribose [periplasm]

917. D-ribose transport via ABC system, periplasmatic (RIBabcpp), EC 3.6.3.17
   ATP [cytosol] + H2O [cytosol] + D-ribose [periplasm] → ADP [cytosol] + H+ [cytosol] + phosphate [cytosol] + D-ribose [cytosol]

918. D-ribose transport out via ABC system, periplasmatic (RIBABCtepp)
   ATP [cytosol] + H2O [cytosol] + D-ribose [cytosol] → ADP [cytosol] + H+ [cytosol] + phosphate [cytosol] + D-ribose [periplasm]

919. L-Rhamnose diffusion extracellular to periplasm (RMNtex)
   L-Rhamnose [extracellular space] ⇌ L-Rhamnose [periplasm]

920. L-rhamnose transport via proton symport, periplasmatic (RMNt2pp)
   H+ [periplasm] + L-Rhamnose [periplasm] ⇌ H+ [cytosol] + L-Rhamnose [cytosol]

921. SKF 104557 Carbamyl Glucuronide diffusion extracellular to periplasm (RPN_104557_CB_GLCtex)
   SKF 104557 Carbamyl Glucuronide [extracellular space] ⇌ SKF 104557 Carbamyl Glucuronide [periplasm]

922. Glucuronate transport in via proton symport SKF 104557 Carbamyl Glucuronide, periplasmatic (RPN_104557_CB_GLCt2pp)
   H+ [periplasm] + SKF 104557 Carbamyl Glucuronide [periplasm] → H+ [cytosol] + SKF 104557 Carbamyl Glucuronide [cytosol]

923. beta-glucuronidase reaction product export SKF 104557  (N-Despropyl Ropinirole), periplasmatic (RPN_104557tepp)
   SKF 104557 (N-Despropyl Ropinirole) [cytosol] → SKF 104557 (N-Despropyl Ropinirole) [periplasm]

924. SKF 104557  (N-Despropyl Ropinirole) diffusion extracellular to periplasm (RPN_104557tex)
   SKF 104557 (N-Despropyl Ropinirole) [extracellular space] ⇌ SKF 104557 (N-Despropyl Ropinirole) [periplasm]

925. SKF 96990 Glucuronide diffusion extracellular to periplasm (RPN_96990_GLCtex)
   SKF 96990 Glucuronide [extracellular space] ⇌ SKF 96990 Glucuronide [periplasm]

926. Glucuronate transport in via proton symport SKF 96990 Glucuronide, periplasmatic (RPN_96990_GLCt2pp)
   H+ [periplasm] + SKF 96990 Glucuronide [periplasm] → H+ [cytosol] + SKF 96990 Glucuronide [cytosol]

927. beta-glucuronidase reaction product export SKF 96990, periplasmatic (RPN_96990tepp)
   SKF 96990 [cytosol] → SKF 96990 [periplasm]

928. SKF 96990 diffusion extracellular to periplasm (RPN_96990tex)
   SKF 96990 [extracellular space] ⇌ SKF 96990 [periplasm]

929. SKF 89124 Glucuronide diffusion extracellular to periplasm (RPN_OH_GLCtex)
   SKF 89124 Glucuronide [extracellular space] ⇌ SKF 89124 Glucuronide [periplasm]

930. Glucuronate transport in via proton symport SKF 89124 Glucuronide, periplasmatic (RPN_OH_GLCt2pp)
   H+ [periplasm] + SKF 89124 Glucuronide [periplasm] → H+ [cytosol] + SKF 89124 Glucuronide [cytosol]

931. beta-glucuronidase reaction product export Hydroxy Ropinirole, periplasmatic (RPN_OHtepp)
   Hydroxy Ropinirole [cytosol] → Hydroxy Ropinirole [periplasm]

932. Hydroxy Ropinirole diffusion extracellular to periplasm (RPN_OHtex)
   Hydroxy Ropinirole [extracellular space] ⇌ Hydroxy Ropinirole [periplasm]

933. rosuvastatin-glucuronide diffusion extracellular to periplasm (RSVGLUCtex)
   rosuvastatin-glucuronide [extracellular space] ⇌ rosuvastatin-glucuronide [periplasm]

934. Glucuronate transport in via proton symport rosuvastatin-glucuronide, periplasmatic (RSVGLUCt2pp)
   H+ [periplasm] + rosuvastatin-glucuronide [periplasm] → H+ [cytosol] + rosuvastatin-glucuronide [cytosol]

935. beta-glucuronidase reaction product export rosuvastatin, periplasmatic (RSVtepp)
   rosuvastatin [cytosol] → rosuvastatin [periplasm]

936. rosuvastatin diffusion extracellular to periplasm (RSVtex)
   rosuvastatin [extracellular space] ⇌ rosuvastatin [periplasm]

937. R-6-Hydroxywarfarin Glucuronate diffusion extracellular to periplasm (R_6OH_WARF_GLCtex)
   R-6-Hydroxywarfarin Glucuronate [extracellular space] ⇌ R-6-Hydroxywarfarin Glucuronate [periplasm]

938. Glucuronate transport in via proton symport R-6-Hydroxywarfarin Glucuronate, periplasmatic (R_6OH_WARF_GLCt2pp)
   R-6-Hydroxywarfarin Glucuronate [periplasm] + H+ [periplasm] → R-6-Hydroxywarfarin Glucuronate [cytosol] + H+ [cytosol]

939. beta-glucuronidase reaction product export R-6-Hydroxywarfarin, periplasmatic (R_6OH_WARFtepp)
   R-6-Hydroxywarfarin [cytosol] → R-6-Hydroxywarfarin [periplasm]

940. R-6-Hydroxywarfarin diffusion extracellular to periplasm (R_6OH_WARFtex)
   R-6-Hydroxywarfarin [extracellular space] ⇌ R-6-Hydroxywarfarin [periplasm]

941. R-7-Hydroxy Warfarin Glucuronate diffusion extracellular to periplasm (R_7OH_WARF_GLCtex)
   R-7-Hydroxy Warfarin Glucuronate [extracellular space] ⇌ R-7-Hydroxy Warfarin Glucuronate [periplasm]

942. Glucuronate transport in via proton symport R-7-Hydroxy Warfarin Glucuronate, periplasmatic (R_7OH_WARF_GLCt2pp)
   R-7-Hydroxy Warfarin Glucuronate [periplasm] + H+ [periplasm] → R-7-Hydroxy Warfarin Glucuronate [cytosol] + H+ [cytosol]

943. beta-glucuronidase reaction product export R-7-Hydroxywarfarin, periplasmatic (R_7OH_WARFtepp)
   R-7-Hydroxywarfarin [cytosol] → R-7-Hydroxywarfarin [periplasm]

944. R-7-Hydroxywarfarin diffusion extracellular to periplasm (R_7OH_WARFtex)
   R-7-Hydroxywarfarin [extracellular space] ⇌ R-7-Hydroxywarfarin [periplasm]

945. R-8-Hydroxywarfarin Glucuronate diffusion extracellular to periplasm (R_8OH_WARF_GLCtex)
   R-8-Hydroxywarfarin Glucuronate [extracellular space] ⇌ R-8-Hydroxywarfarin Glucuronate [periplasm]

946. Glucuronate transport in via proton symport R-8-Hydroxywarfarin Glucuronate, periplasmatic (R_8OH_WARF_GLCt2pp)
   R-8-Hydroxywarfarin Glucuronate [periplasm] + H+ [periplasm] → R-8-Hydroxywarfarin Glucuronate [cytosol] + H+ [cytosol]

947. beta-glucuronidase reaction product export R-8-Hydroxywarfarin, periplasmatic (R_8OH_WARFtepp)
   R-8-Hydroxywarfarin [cytosol] → R-8-Hydroxywarfarin [periplasm]

948. R-8-Hydroxywarfarin diffusion extracellular to periplasm (R_8OH_WARFtex)
   R-8-Hydroxywarfarin [extracellular space] ⇌ R-8-Hydroxywarfarin [periplasm]

949. Salicin diffusion extracellular to periplasm (SALCNtex)
   Salicin [extracellular space] ⇌ Salicin [periplasm]

950. salicin transport via PEP:Pyr PTS, periplasmatic (SALCptspp)
   Phosphoenolpyruvate [cytosol] + Salicin [periplasm] → Pyruvate [cytosol] + Salicin 6-phosphate [cytosol]

951. D-glucitol diffusion extracellular to periplasm (SBT_Dtex)
   D-glucitol [extracellular space] ⇌ D-glucitol [periplasm]

952. D sorbitol transport via PEPPyr PTS, periplasmatic (SBTptspp)
   Phosphoenolpyruvate [cytosol] + D-glucitol [periplasm] → Pyruvate [cytosol] + D-Sorbitol 6-phosphate [cytosol]

953. beta-glucuronidase reaction product export Sb-611855 (Intermediate Of M3), periplasmatic (SB_611855tepp)
   Sb-611855 (Intermediate Of M3) [cytosol] → Sb-611855 (Intermediate Of M3) [periplasm]

954. Sb-611855 (Intermediate Of M3) diffusion extracellular to periplasm (SB_611855tex)
   Sb-611855 (Intermediate Of M3) [extracellular space] ⇌ Sb-611855 (Intermediate Of M3) [periplasm]

955. beta-glucuronidase reaction product export Sb_Y (Intermediate Of M4), periplasmatic (SB_Ytepp)
   Sb_Y (Intermediate Of M4) [cytosol] → Sb_Y (Intermediate Of M4) [periplasm]

956. Sb_Y (Intermediate Of M4) diffusion extracellular to periplasm (SB_Ytex)
   Sb_Y (Intermediate Of M4) [extracellular space] ⇌ Sb_Y (Intermediate Of M4) [periplasm]